Apolipoprotein A-V (gene APOA5, UniProt Q6Q788, HMDBP10986, locus 11q23); also called Apo-AV, ApoA-V, Apolipoprotein A5, Regeneration-associated protein 3 (part 16 of 46)

Organism: Homo sapiens

Associated metabolites
TG(14:1(9Z)/20:1(11Z)/20:4(8Z,11Z,14Z,17Z)) (PMID 22718631); TG(14:1(9Z)/20:1(11Z)/20:5(5Z,8Z,11Z,14Z,17Z)) (PMID 22718631); TG(14:1(9Z)/20:1(11Z)/22:5(7Z,10Z,13Z,16Z,19Z)) (PMID 22718631); TG(14:1(9Z)/20:1(11Z)/22:6(4Z,7Z,10Z,13Z,16Z,19Z)) (PMID 22718631); TG(14:1(9Z)/20:1(11Z)/O-18:0) (PMID 22718631); TG(14:1(9Z)/20:3(5Z,8Z,11Z)/14:1(9Z)) (PMID 22718631); TG(14:1(9Z)/20:3(5Z,8Z,11Z)/16:1(9Z)) (PMID 22718631); TG(14:1(9Z)/20:3(5Z,8Z,11Z)/18:1(11Z)) (PMID 22718631); TG(14:1(9Z)/20:3(5Z,8Z,11Z)/18:1(9Z)) (PMID 22718631); TG(14:1(9Z)/20:3(5Z,8Z,11Z)/20:1(11Z)) (PMID 22718631); TG(14:1(9Z)/20:3(5Z,8Z,11Z)/20:3(5Z,8Z,11Z)) (PMID 22718631); TG(14:1(9Z)/20:3(5Z,8Z,11Z)/22:1(13Z)) (PMID 22718631); TG(14:1(9Z)/20:3(5Z,8Z,11Z)/24:1(15Z)) (PMID 22718631); TG(14:1(9Z)/20:3(5Z,8Z,11Z)/18:2(9Z,12Z)) (PMID 22718631); TG(14:1(9Z)/20:3(5Z,8Z,11Z)/18:3(6Z,9Z,12Z)) (PMID 22718631); TG(14:1(9Z)/20:3(5Z,8Z,11Z)/20:2n6) (PMID 22718631); TG(14:1(9Z)/20:3(5Z,8Z,11Z)/20:3n6) (PMID 22718631); TG(14:1(9Z)/20:3(5Z,8Z,11Z)/20:4(5Z,8Z,11Z,14Z)) (PMID 22718631); TG(14:1(9Z)/20:3(5Z,8Z,11Z)/22:2(13Z,16Z)) (PMID 22718631); TG(14:1(9Z)/20:3(5Z,8Z,11Z)/22:4(7Z,10Z,13Z,16Z)) (PMID 22718631); TG(14:1(9Z)/20:3(5Z,8Z,11Z)/22:5(4Z,7Z,10Z,13Z,16Z)) (PMID 22718631); TG(14:1(9Z)/20:3(5Z,8Z,11Z)/18:3(9Z,12Z,15Z)) (PMID 22718631); TG(14:1(9Z)/20:3(5Z,8Z,11Z)/18:4(6Z,9Z,12Z,15Z)) (PMID 22718631); TG(14:1(9Z)/20:3(5Z,8Z,11Z)/20:4(8Z,11Z,14Z,17Z)) (PMID 22718631); TG(14:1(9Z)/20:3(5Z,8Z,11Z)/20:5(5Z,8Z,11Z,14Z,17Z)) (PMID 22718631); TG(14:1(9Z)/20:3(5Z,8Z,11Z)/22:5(7Z,10Z,13Z,16Z,19Z)) (PMID 22718631); TG(14:1(9Z)/20:3(5Z,8Z,11Z)/22:6(4Z,7Z,10Z,13Z,16Z,19Z)) (PMID 22718631); TG(14:1(9Z)/20:3(5Z,8Z,11Z)/O-18:0) (PMID 22718631); TG(14:1(9Z)/22:1(13Z)/14:1(9Z)) (PMID 22718631); TG(14:1(9Z)/22:1(13Z)/16:1(9Z)) (PMID 22718631); TG(14:1(9Z)/22:1(13Z)/18:1(11Z)) (PMID 22718631); TG(14:1(9Z)/22:1(13Z)/18:1(9Z)) (PMID 22718631); TG(14:1(9Z)/22:1(13Z)/20:1(11Z)) (PMID 22718631); TG(14:1(9Z)/22:1(13Z)/20:3(5Z,8Z,11Z)) (PMID 22718631); TG(14:1(9Z)/22:1(13Z)/22:1(13Z)) (PMID 22718631); TG(14:1(9Z)/22:1(13Z)/24:1(15Z)) (PMID 22718631); TG(14:1(9Z)/22:1(13Z)/18:2(9Z,12Z)) (PMID 22718631); TG(14:1(9Z)/22:1(13Z)/18:3(6Z,9Z,12Z)) (PMID 22718631); TG(14:1(9Z)/22:1(13Z)/20:2n6) (PMID 22718631); TG(14:1(9Z)/22:1(13Z)/20:3n6) (PMID 22718631); TG(14:1(9Z)/22:1(13Z)/20:4(5Z,8Z,11Z,14Z)) (PMID 22718631); TG(14:1(9Z)/22:1(13Z)/22:2(13Z,16Z)) (PMID 22718631); TG(14:1(9Z)/22:1(13Z)/22:4(7Z,10Z,13Z,16Z)) (PMID 22718631); TG(14:1(9Z)/22:1(13Z)/22:5(4Z,7Z,10Z,13Z,16Z)) (PMID 22718631); TG(14:1(9Z)/22:1(13Z)/18:3(9Z,12Z,15Z)) (PMID 22718631); TG(14:1(9Z)/22:1(13Z)/18:4(6Z,9Z,12Z,15Z)) (PMID 22718631); TG(14:1(9Z)/22:1(13Z)/20:4(8Z,11Z,14Z,17Z)) (PMID 22718631); TG(14:1(9Z)/22:1(13Z)/20:5(5Z,8Z,11Z,14Z,17Z)) (PMID 22718631); TG(14:1(9Z)/22:1(13Z)/22:5(7Z,10Z,13Z,16Z,19Z)) (PMID 22718631); TG(14:1(9Z)/22:1(13Z)/22:6(4Z,7Z,10Z,13Z,16Z,19Z)) (PMID 22718631); TG(14:1(9Z)/22:1(13Z)/O-18:0) (PMID 22718631); TG(14:1(9Z)/24:1(15Z)/14:1(9Z)) (PMID 22718631); TG(14:1(9Z)/24:1(15Z)/16:1(9Z)) (PMID 22718631); TG(14:1(9Z)/24:1(15Z)/18:1(11Z)) (PMID 22718631); TG(14:1(9Z)/24:1(15Z)/18:1(9Z)) (PMID 22718631); TG(14:1(9Z)/24:1(15Z)/20:1(11Z)) (PMID 22718631); TG(14:1(9Z)/24:1(15Z)/20:3(5Z,8Z,11Z)) (PMID 22718631); TG(14:1(9Z)/24:1(15Z)/22:1(13Z)) (PMID 22718631); TG(14:1(9Z)/24:1(15Z)/24:1(15Z)) (PMID 22718631); TG(14:1(9Z)/24:1(15Z)/18:2(9Z,12Z)) (PMID 22718631); TG(14:1(9Z)/24:1(15Z)/18:3(6Z,9Z,12Z)) (PMID 22718631); TG(14:1(9Z)/24:1(15Z)/20:2n6) (PMID 22718631); TG(14:1(9Z)/24:1(15Z)/20:3n6) (PMID 22718631); TG(14:1(9Z)/24:1(15Z)/20:4(5Z,8Z,11Z,14Z)) (PMID 22718631); TG(14:1(9Z)/24:1(15Z)/22:2(13Z,16Z)) (PMID 22718631); TG(14:1(9Z)/24:1(15Z)/22:4(7Z,10Z,13Z,16Z)) (PMID 22718631); TG(14:1(9Z)/24:1(15Z)/22:5(4Z,7Z,10Z,13Z,16Z)) (PMID 22718631); TG(14:1(9Z)/24:1(15Z)/18:3(9Z,12Z,15Z)) (PMID 22718631); TG(14:1(9Z)/24:1(15Z)/18:4(6Z,9Z,12Z,15Z)) (PMID 22718631); TG(14:1(9Z)/24:1(15Z)/20:4(8Z,11Z,14Z,17Z)) (PMID 22718631); TG(14:1(9Z)/24:1(15Z)/20:5(5Z,8Z,11Z,14Z,17Z)) (PMID 22718631); TG(14:1(9Z)/24:1(15Z)/22:5(7Z,10Z,13Z,16Z,19Z)) (PMID 22718631); TG(14:1(9Z)/24:1(15Z)/22:6(4Z,7Z,10Z,13Z,16Z,19Z)) (PMID 22718631); TG(14:1(9Z)/24:1(15Z)/O-18:0) (PMID 22718631); TG(14:1(9Z)/18:2(9Z,12Z)/14:1(9Z)) (PMID 22718631); TG(14:1(9Z)/18:2(9Z,12Z)/16:1(9Z)) (PMID 22718631); TG(14:1(9Z)/18:2(9Z,12Z)/18:1(11Z)) (PMID 22718631); TG(14:1(9Z)/18:2(9Z,12Z)/18:1(9Z)) (PMID 22718631); TG(14:1(9Z)/18:2(9Z,12Z)/20:1(11Z)) (PMID 22718631); TG(14:1(9Z)/18:2(9Z,12Z)/20:3(5Z,8Z,11Z)) (PMID 22718631); TG(14:1(9Z)/18:2(9Z,12Z)/22:1(13Z)) (PMID 22718631); TG(14:1(9Z)/18:2(9Z,12Z)/24:1(15Z)) (PMID 22718631); TG(14:1(9Z)/18:2(9Z,12Z)/18:2(9Z,12Z)) (PMID 22718631); TG(14:1(9Z)/18:2(9Z,12Z)/18:3(6Z,9Z,12Z)) (PMID 22718631); TG(14:1(9Z)/18:2(9Z,12Z)/20:2n6) (PMID 22718631); TG(14:1(9Z)/18:2(9Z,12Z)/20:3n6) (PMID 22718631); TG(14:1(9Z)/18:2(9Z,12Z)/20:4(5Z,8Z,11Z,14Z)) (PMID 22718631); TG(14:1(9Z)/18:2(9Z,12Z)/22:2(13Z,16Z)) (PMID 22718631); TG(14:1(9Z)/18:2(9Z,12Z)/22:4(7Z,10Z,13Z,16Z)) (PMID 22718631); TG(14:1(9Z)/18:2(9Z,12Z)/22:5(4Z,7Z,10Z,13Z,16Z)) (PMID 22718631); TG(14:1(9Z)/18:2(9Z,12Z)/18:3(9Z,12Z,15Z)) (PMID 22718631); TG(14:1(9Z)/18:2(9Z,12Z)/18:4(6Z,9Z,12Z,15Z)) (PMID 22718631); TG(14:1(9Z)/18:2(9Z,12Z)/20:4(8Z,11Z,14Z,17Z)) (PMID 22718631); TG(14:1(9Z)/18:2(9Z,12Z)/20:5(5Z,8Z,11Z,14Z,17Z)) (PMID 22718631); TG(14:1(9Z)/18:2(9Z,12Z)/22:5(7Z,10Z,13Z,16Z,19Z)) (PMID 22718631); TG(14:1(9Z)/18:2(9Z,12Z)/22:6(4Z,7Z,10Z,13Z,16Z,19Z)) (PMID 22718631); TG(14:1(9Z)/18:2(9Z,12Z)/O-18:0) (PMID 22718631); TG(14:1(9Z)/18:3(6Z,9Z,12Z)/14:1(9Z)) (PMID 22718631); TG(14:1(9Z)/18:3(6Z,9Z,12Z)/16:1(9Z)) (PMID 22718631); TG(14:1(9Z)/18:3(6Z,9Z,12Z)/18:1(11Z)) (PMID 22718631); TG(14:1(9Z)/18:3(6Z,9Z,12Z)/18:1(9Z)) (PMID 22718631); TG(14:1(9Z)/18:3(6Z,9Z,12Z)/20:1(11Z)) (PMID 22718631); TG(14:1(9Z)/18:3(6Z,9Z,12Z)/20:3(5Z,8Z,11Z)) (PMID 22718631); TG(14:1(9Z)/18:3(6Z,9Z,12Z)/22:1(13Z)) (PMID 22718631); TG(14:1(9Z)/18:3(6Z,9Z,12Z)/24:1(15Z)) (PMID 22718631); TG(14:1(9Z)/18:3(6Z,9Z,12Z)/18:2(9Z,12Z)) (PMID 22718631); TG(14:1(9Z)/18:3(6Z,9Z,12Z)/18:3(6Z,9Z,12Z)) (PMID 22718631); TG(14:1(9Z)/18:3(6Z,9Z,12Z)/20:2n6) (PMID 22718631); TG(14:1(9Z)/18:3(6Z,9Z,12Z)/20:3n6) (PMID 22718631); TG(14:1(9Z)/18:3(6Z,9Z,12Z)/20:4(5Z,8Z,11Z,14Z)) (PMID 22718631); TG(14:1(9Z)/18:3(6Z,9Z,12Z)/22:2(13Z,16Z)) (PMID 22718631); TG(14:1(9Z)/18:3(6Z,9Z,12Z)/22:4(7Z,10Z,13Z,16Z)) (PMID 22718631); TG(14:1(9Z)/18:3(6Z,9Z,12Z)/22:5(4Z,7Z,10Z,13Z,16Z)) (PMID 22718631); TG(14:1(9Z)/18:3(6Z,9Z,12Z)/18:3(9Z,12Z,15Z)) (PMID 22718631); TG(14:1(9Z)/18:3(6Z,9Z,12Z)/18:4(6Z,9Z,12Z,15Z)) (PMID 22718631); TG(14:1(9Z)/18:3(6Z,9Z,12Z)/20:4(8Z,11Z,14Z,17Z)) (PMID 22718631); TG(14:1(9Z)/18:3(6Z,9Z,12Z)/20:5(5Z,8Z,11Z,14Z,17Z)) (PMID 22718631); TG(14:1(9Z)/18:3(6Z,9Z,12Z)/22:5(7Z,10Z,13Z,16Z,19Z)) (PMID 22718631); TG(14:1(9Z)/18:3(6Z,9Z,12Z)/22:6(4Z,7Z,10Z,13Z,16Z,19Z)) (PMID 22718631); TG(14:1(9Z)/18:3(6Z,9Z,12Z)/O-18:0) (PMID 22718631); TG(14:1(9Z)/20:2n6/14:1(9Z)) (PMID 22718631); TG(14:1(9Z)/20:2n6/16:1(9Z)) (PMID 22718631); TG(14:1(9Z)/20:2n6/18:1(11Z)) (PMID 22718631); TG(14:1(9Z)/20:2n6/18:1(9Z)) (PMID 22718631); TG(14:1(9Z)/20:2n6/20:1(11Z)) (PMID 22718631); TG(14:1(9Z)/20:2n6/20:3(5Z,8Z,11Z)) (PMID 22718631); TG(14:1(9Z)/20:2n6/22:1(13Z)) (PMID 22718631); TG(14:1(9Z)/20:2n6/24:1(15Z)) (PMID 22718631); TG(14:1(9Z)/20:2n6/18:2(9Z,12Z)) (PMID 22718631); TG(14:1(9Z)/20:2n6/18:3(6Z,9Z,12Z)) (PMID 22718631); TG(14:1(9Z)/20:2n6/20:2n6) (PMID 22718631); TG(14:1(9Z)/20:2n6/20:3n6) (PMID 22718631); TG(14:1(9Z)/20:2n6/20:4(5Z,8Z,11Z,14Z)) (PMID 22718631); TG(14:1(9Z)/20:2n6/22:2(13Z,16Z)) (PMID 22718631); TG(14:1(9Z)/20:2n6/22:4(7Z,10Z,13Z,16Z)) (PMID 22718631); TG(14:1(9Z)/20:2n6/22:5(4Z,7Z,10Z,13Z,16Z)) (PMID 22718631); TG(14:1(9Z)/20:2n6/18:3(9Z,12Z,15Z)) (PMID 22718631); TG(14:1(9Z)/20:2n6/18:4(6Z,9Z,12Z,15Z)) (PMID 22718631); TG(14:1(9Z)/20:2n6/20:4(8Z,11Z,14Z,17Z)) (PMID 22718631); TG(14:1(9Z)/20:2n6/20:5(5Z,8Z,11Z,14Z,17Z)) (PMID 22718631); TG(14:1(9Z)/20:2n6/22:5(7Z,10Z,13Z,16Z,19Z)) (PMID 22718631); TG(14:1(9Z)/20:2n6/22:6(4Z,7Z,10Z,13Z,16Z,19Z)) (PMID 22718631); TG(14:1(9Z)/20:2n6/O-18:0) (PMID 22718631); TG(14:1(9Z)/20:3n6/14:1(9Z)) (PMID 22718631); TG(14:1(9Z)/20:3n6/16:1(9Z)) (PMID 22718631); TG(14:1(9Z)/20:3n6/18:1(11Z)) (PMID 22718631); TG(14:1(9Z)/20:3n6/18:1(9Z)) (PMID 22718631); TG(14:1(9Z)/20:3n6/20:1(11Z)) (PMID 22718631); TG(14:1(9Z)/20:3n6/20:3(5Z,8Z,11Z)) (PMID 22718631); TG(14:1(9Z)/20:3n6/22:1(13Z)) (PMID 22718631); TG(14:1(9Z)/20:3n6/24:1(15Z)) (PMID 22718631); TG(14:1(9Z)/20:3n6/18:2(9Z,12Z)) (PMID 22718631); TG(14:1(9Z)/20:3n6/18:3(6Z,9Z,12Z)) (PMID 22718631); TG(14:1(9Z)/20:3n6/20:2n6) (PMID 22718631); TG(14:1(9Z)/20:3n6/20:3n6) (PMID 22718631); TG(14:1(9Z)/20:3n6/20:4(5Z,8Z,11Z,14Z)) (PMID 22718631); TG(14:1(9Z)/20:3n6/22:2(13Z,16Z)) (PMID 22718631); TG(14:1(9Z)/20:3n6/22:4(7Z,10Z,13Z,16Z)) (PMID 22718631); TG(14:1(9Z)/20:3n6/22:5(4Z,7Z,10Z,13Z,16Z)) (PMID 22718631); TG(14:1(9Z)/20:3n6/18:3(9Z,12Z,15Z)) (PMID 22718631); TG(14:1(9Z)/20:3n6/18:4(6Z,9Z,12Z,15Z)) (PMID 22718631); TG(14:1(9Z)/20:3n6/20:4(8Z,11Z,14Z,17Z)) (PMID 22718631); TG(14:1(9Z)/20:3n6/20:5(5Z,8Z,11Z,14Z,17Z)) (PMID 22718631); TG(14:1(9Z)/20:3n6/22:5(7Z,10Z,13Z,16Z,19Z)) (PMID 22718631); TG(14:1(9Z)/20:3n6/22:6(4Z,7Z,10Z,13Z,16Z,19Z)) (PMID 22718631); TG(14:1(9Z)/20:3n6/O-18:0) (PMID 22718631); TG(14:1(9Z)/20:4(5Z,8Z,11Z,14Z)/14:1(9Z)) (PMID 22718631); TG(14:1(9Z)/20:4(5Z,8Z,11Z,14Z)/16:1(9Z)) (PMID 22718631); TG(14:1(9Z)/20:4(5Z,8Z,11Z,14Z)/18:1(11Z)) (PMID 22718631); TG(14:1(9Z)/20:4(5Z,8Z,11Z,14Z)/18:1(9Z)) (PMID 22718631); TG(14:1(9Z)/20:4(5Z,8Z,11Z,14Z)/20:1(11Z)) (PMID 22718631); TG(14:1(9Z)/20:4(5Z,8Z,11Z,14Z)/20:3(5Z,8Z,11Z)) (PMID 22718631); TG(14:1(9Z)/20:4(5Z,8Z,11Z,14Z)/22:1(13Z)) (PMID 22718631); TG(14:1(9Z)/20:4(5Z,8Z,11Z,14Z)/24:1(15Z)) (PMID 22718631); TG(14:1(9Z)/20:4(5Z,8Z,11Z,14Z)/18:2(9Z,12Z)) (PMID 22718631); TG(14:1(9Z)/20:4(5Z,8Z,11Z,14Z)/18:3(6Z,9Z,12Z)) (PMID 22718631); TG(14:1(9Z)/20:4(5Z,8Z,11Z,14Z)/20:2n6) (PMID 22718631); TG(14:1(9Z)/20:4(5Z,8Z,11Z,14Z)/20:3n6) (PMID 22718631); TG(14:1(9Z)/20:4(5Z,8Z,11Z,14Z)/20:4(5Z,8Z,11Z,14Z)) (PMID 22718631); TG(14:1(9Z)/20:4(5Z,8Z,11Z,14Z)/22:2(13Z,16Z)) (PMID 22718631); TG(14:1(9Z)/20:4(5Z,8Z,11Z,14Z)/22:4(7Z,10Z,13Z,16Z)) (PMID 22718631); TG(14:1(9Z)/20:4(5Z,8Z,11Z,14Z)/22:5(4Z,7Z,10Z,13Z,16Z)) (PMID 22718631); TG(14:1(9Z)/20:4(5Z,8Z,11Z,14Z)/18:3(9Z,12Z,15Z)) (PMID 22718631); TG(14:1(9Z)/20:4(5Z,8Z,11Z,14Z)/18:4(6Z,9Z,12Z,15Z)) (PMID 22718631); TG(14:1(9Z)/20:4(5Z,8Z,11Z,14Z)/20:4(8Z,11Z,14Z,17Z)) (PMID 22718631); TG(14:1(9Z)/20:4(5Z,8Z,11Z,14Z)/20:5(5Z,8Z,11Z,14Z,17Z)) (PMID 22718631); TG(14:1(9Z)/20:4(5Z,8Z,11Z,14Z)/22:5(7Z,10Z,13Z,16Z,19Z)) (PMID 22718631); TG(14:1(9Z)/20:4(5Z,8Z,11Z,14Z)/22:6(4Z,7Z,10Z,13Z,16Z,19Z)) (PMID 22718631); TG(14:1(9Z)/20:4(5Z,8Z,11Z,14Z)/O-18:0) (PMID 22718631); TG(14:1(9Z)/22:2(13Z,16Z)/14:1(9Z)) (PMID 22718631); TG(14:1(9Z)/22:2(13Z,16Z)/16:1(9Z)) (PMID 22718631); TG(14:1(9Z)/22:2(13Z,16Z)/18:1(11Z)) (PMID 22718631); TG(14:1(9Z)/22:2(13Z,16Z)/18:1(9Z)) (PMID 22718631); TG(14:1(9Z)/22:2(13Z,16Z)/20:1(11Z)) (PMID 22718631); TG(14:1(9Z)/22:2(13Z,16Z)/20:3(5Z,8Z,11Z)) (PMID 22718631); TG(14:1(9Z)/22:2(13Z,16Z)/22:1(13Z)) (PMID 22718631); TG(14:1(9Z)/22:2(13Z,16Z)/24:1(15Z)) (PMID 22718631); TG(14:1(9Z)/22:2(13Z,16Z)/18:2(9Z,12Z)) (PMID 22718631); TG(14:1(9Z)/22:2(13Z,16Z)/18:3(6Z,9Z,12Z)) (PMID 22718631); TG(14:1(9Z)/22:2(13Z,16Z)/20:2n6) (PMID 22718631); TG(14:1(9Z)/22:2(13Z,16Z)/20:3n6) (PMID 22718631); TG(14:1(9Z)/22:2(13Z,16Z)/20:4(5Z,8Z,11Z,14Z)) (PMID 22718631); TG(14:1(9Z)/22:2(13Z,16Z)/22:2(13Z,16Z)) (PMID 22718631); TG(14:1(9Z)/22:2(13Z,16Z)/22:4(7Z,10Z,13Z,16Z)) (PMID 22718631); TG(14:1(9Z)/22:2(13Z,16Z)/22:5(4Z,7Z,10Z,13Z,16Z)) (PMID 22718631); TG(14:1(9Z)/22:2(13Z,16Z)/18:3(9Z,12Z,15Z)) (PMID 22718631); TG(14:1(9Z)/22:2(13Z,16Z)/18:4(6Z,9Z,12Z,15Z)) (PMID 22718631); TG(14:1(9Z)/22:2(13Z,16Z)/20:4(8Z,11Z,14Z,17Z)) (PMID 22718631); TG(14:1(9Z)/22:2(13Z,16Z)/20:5(5Z,8Z,11Z,14Z,17Z)) (PMID 22718631); TG(14:1(9Z)/22:2(13Z,16Z)/22:5(7Z,10Z,13Z,16Z,19Z)) (PMID 22718631); TG(14:1(9Z)/22:2(13Z,16Z)/22:6(4Z,7Z,10Z,13Z,16Z,19Z)) (PMID 22718631); TG(14:1(9Z)/22:2(13Z,16Z)/O-18:0) (PMID 22718631); TG(14:1(9Z)/22:4(7Z,10Z,13Z,16Z)/14:1(9Z)) (PMID 22718631); TG(14:1(9Z)/22:4(7Z,10Z,13Z,16Z)/16:1(9Z)) (PMID 22718631); TG(14:1(9Z)/22:4(7Z,10Z,13Z,16Z)/18:1(11Z)) (PMID 22718631); TG(14:1(9Z)/22:4(7Z,10Z,13Z,16Z)/18:1(9Z)) (PMID 22718631); TG(14:1(9Z)/22:4(7Z,10Z,13Z,16Z)/20:1(11Z)) (PMID 22718631); TG(14:1(9Z)/22:4(7Z,10Z,13Z,16Z)/20:3(5Z,8Z,11Z)) (PMID 22718631); TG(14:1(9Z)/22:4(7Z,10Z,13Z,16Z)/22:1(13Z)) (PMID 22718631); TG(14:1(9Z)/22:4(7Z,10Z,13Z,16Z)/24:1(15Z)) (PMID 22718631); TG(14:1(9Z)/22:4(7Z,10Z,13Z,16Z)/18:2(9Z,12Z)) (PMID 22718631); TG(14:1(9Z)/22:4(7Z,10Z,13Z,16Z)/18:3(6Z,9Z,12Z)) (PMID 22718631); TG(14:1(9Z)/22:4(7Z,10Z,13Z,16Z)/20:2n6) (PMID 22718631); TG(14:1(9Z)/22:4(7Z,10Z,13Z,16Z)/20:3n6) (PMID 22718631); TG(14:1(9Z)/22:4(7Z,10Z,13Z,16Z)/20:4(5Z,8Z,11Z,14Z)) (PMID 22718631); TG(14:1(9Z)/22:4(7Z,10Z,13Z,16Z)/22:2(13Z,16Z)) (PMID 22718631); TG(14:1(9Z)/22:4(7Z,10Z,13Z,16Z)/22:4(7Z,10Z,13Z,16Z)) (PMID 22718631); TG(14:1(9Z)/22:4(7Z,10Z,13Z,16Z)/22:5(4Z,7Z,10Z,13Z,16Z)) (PMID 22718631); TG(14:1(9Z)/22:4(7Z,10Z,13Z,16Z)/18:3(9Z,12Z,15Z)) (PMID 22718631); TG(14:1(9Z)/22:4(7Z,10Z,13Z,16Z)/18:4(6Z,9Z,12Z,15Z)) (PMID 22718631); TG(14:1(9Z)/22:4(7Z,10Z,13Z,16Z)/20:4(8Z,11Z,14Z,17Z)) (PMID 22718631); TG(14:1(9Z)/22:4(7Z,10Z,13Z,16Z)/20:5(5Z,8Z,11Z,14Z,17Z)) (PMID 22718631); TG(14:1(9Z)/22:4(7Z,10Z,13Z,16Z)/22:5(7Z,10Z,13Z,16Z,19Z)) (PMID 22718631); TG(14:1(9Z)/22:4(7Z,10Z,13Z,16Z)/22:6(4Z,7Z,10Z,13Z,16Z,19Z)) (PMID 22718631); TG(14:1(9Z)/22:4(7Z,10Z,13Z,16Z)/O-18:0) (PMID 22718631); TG(14:1(9Z)/22:5(4Z,7Z,10Z,13Z,16Z)/14:1(9Z)) (PMID 22718631); TG(14:1(9Z)/22:5(4Z,7Z,10Z,13Z,16Z)/16:1(9Z)) (PMID 22718631); TG(14:1(9Z)/22:5(4Z,7Z,10Z,13Z,16Z)/18:1(11Z)) (PMID 22718631); TG(14:1(9Z)/22:5(4Z,7Z,10Z,13Z,16Z)/18:1(9Z)) (PMID 22718631); TG(14:1(9Z)/22:5(4Z,7Z,10Z,13Z,16Z)/20:1(11Z)) (PMID 22718631); TG(14:1(9Z)/22:5(4Z,7Z,10Z,13Z,16Z)/20:3(5Z,8Z,11Z)) (PMID 22718631); TG(14:1(9Z)/22:5(4Z,7Z,10Z,13Z,16Z)/22:1(13Z)) (PMID 22718631); TG(14:1(9Z)/22:5(4Z,7Z,10Z,13Z,16Z)/24:1(15Z)) (PMID 22718631); TG(14:1(9Z)/22:5(4Z,7Z,10Z,13Z,16Z)/18:2(9Z,12Z)) (PMID 22718631); TG(14:1(9Z)/22:5(4Z,7Z,10Z,13Z,16Z)/18:3(6Z,9Z,12Z)) (PMID 22718631); TG(14:1(9Z)/22:5(4Z,7Z,10Z,13Z,16Z)/20:2n6) (PMID 22718631); TG(14:1(9Z)/22:5(4Z,7Z,10Z,13Z,16Z)/20:3n6) (PMID 22718631); TG(14:1(9Z)/22:5(4Z,7Z,10Z,13Z,16Z)/20:4(5Z,8Z,11Z,14Z)) (PMID 22718631); TG(14:1(9Z)/22:5(4Z,7Z,10Z,13Z,16Z)/22:2(13Z,16Z)) (PMID 22718631); TG(14:1(9Z)/22:5(4Z,7Z,10Z,13Z,16Z)/22:4(7Z,10Z,13Z,16Z)) (PMID 22718631); TG(14:1(9Z)/22:5(4Z,7Z,10Z,13Z,16Z)/22:5(4Z,7Z,10Z,13Z,16Z)) (PMID 22718631); TG(14:1(9Z)/22:5(4Z,7Z,10Z,13Z,16Z)/18:3(9Z,12Z,15Z)) (PMID 22718631); TG(14:1(9Z)/22:5(4Z,7Z,10Z,13Z,16Z)/18:4(6Z,9Z,12Z,15Z)) (PMID 22718631); TG(14:1(9Z)/22:5(4Z,7Z,10Z,13Z,16Z)/20:4(8Z,11Z,14Z,17Z)) (PMID 22718631); TG(14:1(9Z)/22:5(4Z,7Z,10Z,13Z,16Z)/20:5(5Z,8Z,11Z,14Z,17Z)) (PMID 22718631); TG(14:1(9Z)/22:5(4Z,7Z,10Z,13Z,16Z)/22:5(7Z,10Z,13Z,16Z,19Z)) (PMID 22718631); TG(14:1(9Z)/22:5(4Z,7Z,10Z,13Z,16Z)/22:6(4Z,7Z,10Z,13Z,16Z,19Z)) (PMID 22718631); TG(14:1(9Z)/22:5(4Z,7Z,10Z,13Z,16Z)/O-18:0) (PMID 22718631); TG(14:1(9Z)/18:3(9Z,12Z,15Z)/14:1(9Z)) (PMID 22718631); TG(14:1(9Z)/18:3(9Z,12Z,15Z)/16:1(9Z)) (PMID 22718631); TG(14:1(9Z)/18:3(9Z,12Z,15Z)/18:1(11Z)) (PMID 22718631); TG(14:1(9Z)/18:3(9Z,12Z,15Z)/18:1(9Z)) (PMID 22718631); TG(14:1(9Z)/18:3(9Z,12Z,15Z)/20:1(11Z)) (PMID 22718631); TG(14:1(9Z)/18:3(9Z,12Z,15Z)/20:3(5Z,8Z,11Z)) (PMID 22718631); TG(14:1(9Z)/18:3(9Z,12Z,15Z)/22:1(13Z)) (PMID 22718631); TG(14:1(9Z)/18:3(9Z,12Z,15Z)/24:1(15Z)) (PMID 22718631); TG(14:1(9Z)/18:3(9Z,12Z,15Z)/18:2(9Z,12Z)) (PMID 22718631); TG(14:1(9Z)/18:3(9Z,12Z,15Z)/18:3(6Z,9Z,12Z)) (PMID 22718631); TG(14:1(9Z)/18:3(9Z,12Z,15Z)/20:2n6) (PMID 22718631); TG(14:1(9Z)/18:3(9Z,12Z,15Z)/20:3n6) (PMID 22718631); TG(14:1(9Z)/18:3(9Z,12Z,15Z)/20:4(5Z,8Z,11Z,14Z)) (PMID 22718631); TG(14:1(9Z)/18:3(9Z,12Z,15Z)/22:2(13Z,16Z)) (PMID 22718631); TG(14:1(9Z)/18:3(9Z,12Z,15Z)/22:4(7Z,10Z,13Z,16Z)) (PMID 22718631); TG(14:1(9Z)/18:3(9Z,12Z,15Z)/22:5(4Z,7Z,10Z,13Z,16Z)) (PMID 22718631); TG(14:1(9Z)/18:3(9Z,12Z,15Z)/18:3(9Z,12Z,15Z)) (PMID 22718631); TG(14:1(9Z)/18:3(9Z,12Z,15Z)/18:4(6Z,9Z,12Z,15Z)) (PMID 22718631); TG(14:1(9Z)/18:3(9Z,12Z,15Z)/20:4(8Z,11Z,14Z,17Z)) (PMID 22718631); TG(14:1(9Z)/18:3(9Z,12Z,15Z)/20:5(5Z,8Z,11Z,14Z,17Z)) (PMID 22718631); TG(14:1(9Z)/18:3(9Z,12Z,15Z)/22:5(7Z,10Z,13Z,16Z,19Z)) (PMID 22718631); TG(14:1(9Z)/18:3(9Z,12Z,15Z)/22:6(4Z,7Z,10Z,13Z,16Z,19Z)) (PMID 22718631); TG(14:1(9Z)/18:3(9Z,12Z,15Z)/O-18:0) (PMID 22718631); TG(14:1(9Z)/18:4(6Z,9Z,12Z,15Z)/14:1(9Z)) (PMID 22718631); TG(14:1(9Z)/18:4(6Z,9Z,12Z,15Z)/16:1(9Z)) (PMID 22718631); TG(14:1(9Z)/18:4(6Z,9Z,12Z,15Z)/18:1(11Z)) (PMID 22718631); TG(14:1(9Z)/18:4(6Z,9Z,12Z,15Z)/18:1(9Z)) (PMID 22718631); TG(14:1(9Z)/18:4(6Z,9Z,12Z,15Z)/20:1(11Z)) (PMID 22718631); TG(14:1(9Z)/18:4(6Z,9Z,12Z,15Z)/20:3(5Z,8Z,11Z)) (PMID 22718631); TG(14:1(9Z)/18:4(6Z,9Z,12Z,15Z)/22:1(13Z)) (PMID 22718631); TG(14:1(9Z)/18:4(6Z,9Z,12Z,15Z)/24:1(15Z)) (PMID 22718631); TG(14:1(9Z)/18:4(6Z,9Z,12Z,15Z)/18:2(9Z,12Z)) (PMID 22718631); TG(14:1(9Z)/18:4(6Z,9Z,12Z,15Z)/18:3(6Z,9Z,12Z)) (PMID 22718631); TG(14:1(9Z)/18:4(6Z,9Z,12Z,15Z)/20:2n6) (PMID 22718631); TG(14:1(9Z)/18:4(6Z,9Z,12Z,15Z)/20:3n6) (PMID 22718631); TG(14:1(9Z)/18:4(6Z,9Z,12Z,15Z)/20:4(5Z,8Z,11Z,14Z)) (PMID 22718631); TG(14:1(9Z)/18:4(6Z,9Z,12Z,15Z)/22:2(13Z,16Z)) (PMID 22718631); TG(14:1(9Z)/18:4(6Z,9Z,12Z,15Z)/22:4(7Z,10Z,13Z,16Z)) (PMID 22718631); TG(14:1(9Z)/18:4(6Z,9Z,12Z,15Z)/22:5(4Z,7Z,10Z,13Z,16Z)) (PMID 22718631); TG(14:1(9Z)/18:4(6Z,9Z,12Z,15Z)/18:3(9Z,12Z,15Z)) (PMID 22718631); TG(14:1(9Z)/18:4(6Z,9Z,12Z,15Z)/18:4(6Z,9Z,12Z,15Z)) (PMID 22718631); TG(14:1(9Z)/18:4(6Z,9Z,12Z,15Z)/20:4(8Z,11Z,14Z,17Z)) (PMID 22718631); TG(14:1(9Z)/18:4(6Z,9Z,12Z,15Z)/20:5(5Z,8Z,11Z,14Z,17Z)) (PMID 22718631); TG(14:1(9Z)/18:4(6Z,9Z,12Z,15Z)/22:5(7Z,10Z,13Z,16Z,19Z)) (PMID 22718631); TG(14:1(9Z)/18:4(6Z,9Z,12Z,15Z)/22:6(4Z,7Z,10Z,13Z,16Z,19Z)) (PMID 22718631); TG(14:1(9Z)/18:4(6Z,9Z,12Z,15Z)/O-18:0) (PMID 22718631); TG(14:1(9Z)/20:4(8Z,11Z,14Z,17Z)/14:1(9Z)) (PMID 22718631); TG(14:1(9Z)/20:4(8Z,11Z,14Z,17Z)/16:1(9Z)) (PMID 22718631); TG(14:1(9Z)/20:4(8Z,11Z,14Z,17Z)/18:1(11Z)) (PMID 22718631); TG(14:1(9Z)/20:4(8Z,11Z,14Z,17Z)/18:1(9Z)) (PMID 22718631); TG(14:1(9Z)/20:4(8Z,11Z,14Z,17Z)/20:1(11Z)) (PMID 22718631); TG(14:1(9Z)/20:4(8Z,11Z,14Z,17Z)/20:3(5Z,8Z,11Z)) (PMID 22718631); TG(14:1(9Z)/20:4(8Z,11Z,14Z,17Z)/22:1(13Z)) (PMID 22718631); TG(14:1(9Z)/20:4(8Z,11Z,14Z,17Z)/24:1(15Z)) (PMID 22718631); TG(14:1(9Z)/20:4(8Z,11Z,14Z,17Z)/18:2(9Z,12Z)) (PMID 22718631); TG(14:1(9Z)/20:4(8Z,11Z,14Z,17Z)/18:3(6Z,9Z,12Z)) (PMID 22718631); TG(14:1(9Z)/20:4(8Z,11Z,14Z,17Z)/20:2n6) (PMID 22718631); TG(14:1(9Z)/20:4(8Z,11Z,14Z,17Z)/20:3n6) (PMID 22718631); TG(14:1(9Z)/20:4(8Z,11Z,14Z,17Z)/20:4(5Z,8Z,11Z,14Z)) (PMID 22718631); TG(14:1(9Z)/20:4(8Z,11Z,14Z,17Z)/22:2(13Z,16Z)) (PMID 22718631); TG(14:1(9Z)/20:4(8Z,11Z,14Z,17Z)/22:4(7Z,10Z,13Z,16Z)) (PMID 22718631); TG(14:1(9Z)/20:4(8Z,11Z,14Z,17Z)/22:5(4Z,7Z,10Z,13Z,16Z)) (PMID 22718631); TG(14:1(9Z)/20:4(8Z,11Z,14Z,17Z)/18:3(9Z,12Z,15Z)) (PMID 22718631); TG(14:1(9Z)/20:4(8Z,11Z,14Z,17Z)/18:4(6Z,9Z,12Z,15Z)) (PMID 22718631); TG(14:1(9Z)/20:4(8Z,11Z,14Z,17Z)/20:4(8Z,11Z,14Z,17Z)) (PMID 22718631); TG(14:1(9Z)/20:4(8Z,11Z,14Z,17Z)/20:5(5Z,8Z,11Z,14Z,17Z)) (PMID 22718631); TG(14:1(9Z)/20:4(8Z,11Z,14Z,17Z)/22:5(7Z,10Z,13Z,16Z,19Z)) (PMID 22718631); TG(14:1(9Z)/20:4(8Z,11Z,14Z,17Z)/22:6(4Z,7Z,10Z,13Z,16Z,19Z)) (PMID 22718631); TG(14:1(9Z)/20:4(8Z,11Z,14Z,17Z)/O-18:0) (PMID 22718631); TG(14:1(9Z)/20:5(5Z,8Z,11Z,14Z,17Z)/14:1(9Z)) (PMID 22718631); TG(14:1(9Z)/20:5(5Z,8Z,11Z,14Z,17Z)/16:1(9Z)) (PMID 22718631); TG(14:1(9Z)/20:5(5Z,8Z,11Z,14Z,17Z)/18:1(11Z)) (PMID 22718631); TG(14:1(9Z)/20:5(5Z,8Z,11Z,14Z,17Z)/18:1(9Z)) (PMID 22718631); TG(14:1(9Z)/20:5(5Z,8Z,11Z,14Z,17Z)/20:1(11Z)) (PMID 22718631); TG(14:1(9Z)/20:5(5Z,8Z,11Z,14Z,17Z)/20:3(5Z,8Z,11Z)) (PMID 22718631); TG(14:1(9Z)/20:5(5Z,8Z,11Z,14Z,17Z)/22:1(13Z)) (PMID 22718631); TG(14:1(9Z)/20:5(5Z,8Z,11Z,14Z,17Z)/24:1(15Z)) (PMID 22718631); TG(14:1(9Z)/20:5(5Z,8Z,11Z,14Z,17Z)/18:2(9Z,12Z)) (PMID 22718631); TG(14:1(9Z)/20:5(5Z,8Z,11Z,14Z,17Z)/18:3(6Z,9Z,12Z)) (PMID 22718631); TG(14:1(9Z)/20:5(5Z,8Z,11Z,14Z,17Z)/20:2n6) (PMID 22718631); TG(14:1(9Z)/20:5(5Z,8Z,11Z,14Z,17Z)/20:3n6) (PMID 22718631); TG(14:1(9Z)/20:5(5Z,8Z,11Z,14Z,17Z)/20:4(5Z,8Z,11Z,14Z)) (PMID 22718631); TG(14:1(9Z)/20:5(5Z,8Z,11Z,14Z,17Z)/22:2(13Z,16Z)) (PMID 22718631); TG(14:1(9Z)/20:5(5Z,8Z,11Z,14Z,17Z)/22:4(7Z,10Z,13Z,16Z)) (PMID 22718631); TG(14:1(9Z)/20:5(5Z,8Z,11Z,14Z,17Z)/22:5(4Z,7Z,10Z,13Z,16Z)) (PMID 22718631); TG(14:1(9Z)/20:5(5Z,8Z,11Z,14Z,17Z)/18:3(9Z,12Z,15Z)) (PMID 22718631); TG(14:1(9Z)/20:5(5Z,8Z,11Z,14Z,17Z)/18:4(6Z,9Z,12Z,15Z)) (PMID 22718631); TG(14:1(9Z)/20:5(5Z,8Z,11Z,14Z,17Z)/20:4(8Z,11Z,14Z,17Z)) (PMID 22718631); TG(14:1(9Z)/20:5(5Z,8Z,11Z,14Z,17Z)/20:5(5Z,8Z,11Z,14Z,17Z)) (PMID 22718631); TG(14:1(9Z)/20:5(5Z,8Z,11Z,14Z,17Z)/22:5(7Z,10Z,13Z,16Z,19Z)) (PMID 22718631); TG(14:1(9Z)/20:5(5Z,8Z,11Z,14Z,17Z)/22:6(4Z,7Z,10Z,13Z,16Z,19Z)) (PMID 22718631); TG(14:1(9Z)/20:5(5Z,8Z,11Z,14Z,17Z)/O-18:0) (PMID 22718631); TG(14:1(9Z)/22:5(7Z,10Z,13Z,16Z,19Z)/14:1(9Z)) (PMID 22718631); TG(14:1(9Z)/22:5(7Z,10Z,13Z,16Z,19Z)/16:1(9Z)) (PMID 22718631); TG(14:1(9Z)/22:5(7Z,10Z,13Z,16Z,19Z)/18:1(11Z)) (PMID 22718631); TG(14:1(9Z)/22:5(7Z,10Z,13Z,16Z,19Z)/18:1(9Z)) (PMID 22718631); TG(14:1(9Z)/22:5(7Z,10Z,13Z,16Z,19Z)/20:1(11Z)) (PMID 22718631); TG(14:1(9Z)/22:5(7Z,10Z,13Z,16Z,19Z)/20:3(5Z,8Z,11Z)) (PMID 22718631); TG(14:1(9Z)/22:5(7Z,10Z,13Z,16Z,19Z)/22:1(13Z)) (PMID 22718631); TG(14:1(9Z)/22:5(7Z,10Z,13Z,16Z,19Z)/24:1(15Z)) (PMID 22718631); TG(14:1(9Z)/22:5(7Z,10Z,13Z,16Z,19Z)/18:2(9Z,12Z)) (PMID 22718631); TG(14:1(9Z)/22:5(7Z,10Z,13Z,16Z,19Z)/18:3(6Z,9Z,12Z)) (PMID 22718631)